SRR9206313.asm1 (Gibbons-Lab/2021_microbiome_course_data): Transport, Outer Membrane Porin
Organism: an organism or community that the file does not name
89 reactions and 5 genes.
The model file names no subsystems; reactions are grouped by the subsystem or pathway that their identifiers have in BiGG, VMH, KEGG or MetaCyc, so a group may be only a fragment of its pathway.

1. 23cAMP transport via diffusion (extracellular to periplasm)
   2',3'-Cyclic AMP [extracellular space] ⇌ 2',3'-Cyclic AMP [periplasm]
   MetaNetX MNXR94718

2. 23cCMP transport via diffusion (extracellular to periplasm)
   2',3'-Cyclic CMP [extracellular space] ⇌ 2',3'-Cyclic CMP [periplasm]
   MetaNetX MNXR94720

3. 23cGMP transport via diffusion (extracellular to periplasm)
   2',3'-Cyclic GMP [extracellular space] ⇌ 2',3'-Cyclic GMP [periplasm]
   MetaNetX MNXR94721

4. 23cUMP transport via diffusion (extracellular to periplasm)
   2',3'-Cyclic UMP [extracellular space] ⇌ 2',3'-Cyclic UMP [periplasm]
   MetaNetX MNXR94726

5. LalaDgluMdap (tripeptide) transport via diffusion (extracellular to periplasm)
   L-alanine-D-glutamate-meso-2,6-diaminoheptanedioate [extracellular space] ⇌ L-alanine-D-glutamate-meso-2,6-diaminoheptanedioate [periplasm]
   MetaNetX MNXR94971

6. LalaDgluMdapDala (pentapeptide) transport via diffusion (extracellular to periplasm)
   L-alanine-D-glutamate-meso-2,6-diaminoheptanedioate-D-alanine [extracellular space] ⇌ L-alanine-D-glutamate-meso-2,6-diaminoheptanedioate-D-alanine [periplasm]
   MetaNetX MNXR95051

7. Adenine transport via diffusion (extracellular to periplasm)
   Adenine [extracellular space] ⇌ Adenine [periplasm]
   MetaNetX MNXR95445

8. L-alanine transport via diffusion (extracellular to periplasm)
   L-Alanine [extracellular space] ⇌ L-Alanine [periplasm]
   MetaNetX MNXR95706

9. Allose transport via diffusion (extracellular to periplasm)
   D-Allose [extracellular space] ⇌ D-Allose [periplasm]
   MetaNetX MNXR95776

10. GlcNAc-anhMurNAc transport via diffusion (extracellular to periplasm)
   N-Acetyl-D-glucosamine(anhydrous)N-Acetylmuramic acid [extracellular space] ⇌ N-Acetyl-D-glucosamine(anhydrous)N-Acetylmuramic acid [periplasm]
   MetaNetX MNXR95839

11. L-arginine transport via diffusion (extracellular to periplasm)
   L-Arginine [extracellular space] ⇌ L-Arginine [periplasm]
   Rhea 32143, 32144; MetaNetX MNXR95951

12. L-asparagine transport via diffusion (extracellular to periplasm)
   L-Asparagine [extracellular space] ⇌ L-Asparagine [periplasm]
   MetaNetX MNXR96069

13. Arsenite transport via diffusion (extracellular to periplasm)
   Arsenite [extracellular space] ⇌ Arsenite [periplasm]
   MetaNetX MNXR96073

14. Cadmium (Cd+2) transport via diffusion (extracellular to periplasm)
   Cadmium [extracellular space] ⇌ Cadmium [periplasm]
   Rhea 28707, 28708; MetaNetX MNXR96499

15. Choline transport via diffusion (extracellular to periplasm)
   Choline [extracellular space] ⇌ Choline [periplasm]
   Rhea 32751, 32752; MetaNetX MNXR96693

16. Cellobiose transport transport via diffusion extracellular to periplasm
   Cellobiose [extracellular space] ⇌ Cellobiose [periplasm]
   MetaNetX MNXR96760

17. Chloramphenicol transport via diffusion (extracellular to periplasm)
   Chloramphenicol [extracellular space] ⇌ Chloramphenicol [periplasm]
   Rhea 35287, 35288; MetaNetX MNXR96808

18. CO2 transport via diffusion (extracellular to periplasm)
   CO2 [extracellular space] ⇌ CO2 [periplasm]
   Genes: none (spontaneous)
   MetaNetX MNXR96810

19. L-carnitine transport via diffusion (extracellular to periplasm)
   L-Carnitine [extracellular space] ⇌ L-Carnitine [periplasm]
   Rhea 34959, 34960; MetaNetX MNXR96906

20. DAMP transport via diffusion (extracellular to periplasm)
   DAMP [extracellular space] ⇌ DAMP [periplasm]
   MetaNetX MNXR97136

21. D-arabinose transport via diffusion (extracellular to periplasm)
   D Arabinose [extracellular space] ⇌ D Arabinose [periplasm]
   MetaNetX MNXR95912

22. Decanoate transport via diffusion (extracellular to periplasm)
   Decanoate (n-C10:0) [extracellular space] ⇌ Decanoate (n-C10:0) [periplasm]
   MetaNetX MNXR97181

23. DCMP transport via diffusion (extracellular to periplasm)
   DCMP [extracellular space] ⇌ DCMP [periplasm]
   MetaNetX MNXR97186

24. DGMP transport via diffusion (extracellular to periplasm)
   DGMP [extracellular space] ⇌ DGMP [periplasm]
   MetaNetX MNXR97322

25. DIMP transport via diffusion (extracellular to periplasm)
   DIMP C10H12N4O7P [extracellular space] ⇌ DIMP C10H12N4O7P [periplasm]
   MetaNetX MNXR97463

26. Doxorubicin transport via diffusion (extracellular to periplasm)
   Doxorubicin [extracellular space] ⇌ Doxorubicin [periplasm]
   Rhea 35079, 35080; MetaNetX MNXR97760

27. Deoxyribose transport via diffusion extracellular to periplasm
   Deoxyribose [extracellular space] ⇌ Deoxyribose [periplasm]
   MetaNetX MNXR97783

28. DTMP transport via diffusion (extracellular to periplasm)
   DTMP [extracellular space] ⇌ DTMP [periplasm]
   MetaNetX MNXR97806

29. DUMP transport via diffusion (extracellular to periplasm)
   DUMP [extracellular space] ⇌ DUMP [periplasm]
   MetaNetX MNXR97813

30. D-lactate transport via diffusion (extracellular to periplasm)
   D-Lactate [extracellular space] ⇌ D-Lactate [periplasm]
   MetaNetX MNXR97840

31. Iron (II) transport via diffusion (extracellular to periplasm)
   Fe2+ [extracellular space] ⇌ Fe2+ [periplasm]
   Genes: k141_92_10
   Rhea 28486, 28487; MetaNetX MNXR99505

32. D-fructose transport via diffusion (extracellular to periplasm)
   D-Fructose [extracellular space] ⇌ D-Fructose [periplasm]
   MetaNetX MNXR99663

33. L-fucose transport via diffusion (extracellular to periplasm)
   L-Fucose [extracellular space] ⇌ L-Fucose [periplasm]
   MetaNetX MNXR99704

34. Fusidic acid transport via diffusion (extracellular to periplasm)
   Fusidic acid [extracellular space] ⇌ Fusidic acid [periplasm]
   Rhea 35103, 35104; MetaNetX MNXR99717

35. Glycerophoglycerol transport via diffusion (extracellular to periplasm)
   Glycerophosphoglycerol [extracellular space] ⇌ Glycerophosphoglycerol [periplasm]
   MetaNetX MNXR99886

36. Beta D-galactose transport via diffusion (extracellular to periplasm)
   Beta D-Galactose [extracellular space] ⇌ Beta D-Galactose [periplasm]
   MetaNetX MNXR99953

37. D-galactarte transport via diffusion (extracellular to periplasm)
   D-Galactarate [extracellular space] ⇌ D-Galactarate [periplasm]
   Rhea 28478, 28479; MetaNetX MNXR99963

38. D-glucuronat transport via diffusion (extracellular to periplasm)
   D-Glucuronate [extracellular space] ⇌ D-Glucuronate [periplasm]
   MetaNetX MNXR100235

39. L-glutamine transport via diffusion (extracellular to periplasm)
   L-Glutamine [extracellular space] ⇌ L-Glutamine [periplasm]
   MetaNetX MNXR100259

40. L-glutamate transport via diffusion (extracellular to periplasm)
   L-Glutamate [extracellular space] ⇌ L-Glutamate [periplasm]
   MetaNetX MNXR100301

41. Glycine betaine transport via diffusion (extracellular to periplasm)
   Glycine betaine [extracellular space] ⇌ Glycine betaine [periplasm]
   Rhea 28943, 28944; MetaNetX MNXR100317

42. Glycolate transport via diffusion (extracellular to periplasm)
   Glycolate [extracellular space] ⇌ Glycolate [periplasm]
   Rhea 29447, 29448; MetaNetX MNXR100333

43. Hydrogen peroxide transport via diffusion (external)
   Hydrogen peroxide [extracellular space] ⇌ Hydrogen peroxide [periplasm]
   Genes: none (spontaneous)
   MetaNetX MNXR98640

44. H2O transport via diffusion (extracellular to periplasm)
   H2O [extracellular space] ⇌ H2O [periplasm]
   Genes: none (spontaneous)
   Rhea 29667, 29668; MetaNetX MNXR98641

45. H2s transport via diffusion (extracellular to periplasm)
   Hydrogen sulfide [extracellular space] ⇌ Hydrogen sulfide [periplasm]
   MetaNetX MNXR100494

46. Hydrogen transport via diffusion (extracellular to periplasm)
   Hydrogen [extracellular space] ⇌ Hydrogen [periplasm]
   Genes: k141_99_140 and k141_99_142
   MetaNetX MNXR100495

47. L-histidine transport via diffusion (extracellular to periplasm)
   L-Histidine [extracellular space] ⇌ L-Histidine [periplasm]
   MetaNetX MNXR100649

48. Hexanoate transport via diffusion (extracellular to periplasm)
   Hexanoate (n-C6:0) [extracellular space] ⇌ Hexanoate (n-C6:0) [periplasm]
   MetaNetX MNXR100750

49. L-isoleucine transport via diffusion (extracellular to periplasm)
   L-Isoleucine [extracellular space] ⇌ L-Isoleucine [periplasm]
   MetaNetX MNXR100824

50. IMP transport via diffusion (extracellular to periplasm)
   IMP [extracellular space] ⇌ IMP [periplasm]
   MetaNetX MNXR100831

51. Indole transport via diffusion (extracellular to periplasm)
   Indole [extracellular space] ⇌ Indole [periplasm]
   MetaNetX MNXR100836

52. L-alanyl-D-glutamate transport via diffusion (extracellular to periplasm)
   L-alanine-D-glutamate [extracellular space] ⇌ L-alanine-D-glutamate [periplasm]
   Rhea 35127, 35128; MetaNetX MNXR101003

53. L-alanyl-L-glutamate transport via diffusion (extracellular to periplasm)
   L-alanine-L-glutamate [extracellular space] ⇌ L-alanine-L-glutamate [periplasm]
   Rhea 35135, 35136; MetaNetX MNXR101005

54. L-leucine transport via diffusion (extracellular to periplasm)
   L-Leucine [extracellular space] ⇌ L-Leucine [periplasm]
   MetaNetX MNXR101057

55. L-Lyxose transport via diffusion (extracellular to periplasm)
   L-Lyxose [extracellular space] ⇌ L-Lyxose [periplasm]
   MetaNetX MNXR101272

56. L-lactate transport via diffusion (extracellular to periplasm)
   L-Lactate [extracellular space] ⇌ L-Lactate [periplasm]
   Rhea 34987, 34988; MetaNetX MNXR100999

57. D-mannose transport via diffusion (extracellular to periplasm)
   D-Mannose [extracellular space] ⇌ D-Mannose [periplasm]
   MetaNetX MNXR101402

58. Methanol transport via diffusion (extracellular to periplasm)
   Methanol [extracellular space] ⇌ Methanol [periplasm]
   Genes: none (spontaneous)
   Rhea 34871, 34872; MetaNetX MNXR101464

59. L-methionine transport via diffusion (extracellular to periplasm)
   L-Methionine [extracellular space] ⇌ L-Methionine [periplasm]
   MetaNetX MNXR101493

60. Magnesium (Mg+2) transport via diffusion (extracellular to periplasm)
   Magnesium [extracellular space] ⇌ Magnesium [periplasm]
   Genes: k141_26_19
   Rhea 29827, 29828; MetaNetX MNXR101507

61. Ammonia transport via diffusion (extracellular to periplasm)
   Ammonium [extracellular space] ⇌ Ammonium [periplasm]
   Genes: none (spontaneous)
   Rhea 28747, 28748; MetaNetX MNXR101950

62. Nitrite transport via diffusion (extracellular to periplasm)
   Nitrite [extracellular space] ⇌ Nitrite [periplasm]
   Rhea 28983, 28984; MetaNetX MNXR101912

63. Nitrate transport via diffusion (extracellular to periplasm)
   Nitrate [extracellular space] ⇌ Nitrate [periplasm]
   Rhea 34923, 34924; MetaNetX MNXR101992

64. Oxygen transport via diffusion (extracellular to periplasm)
   O2 [extracellular space] ⇌ O2 [periplasm]
   Genes: none (spontaneous)
   MetaNetX MNXR102090

65. Octanoate transport via diffusion (extracellular to periplasm)
   Octanoate (n-C8:0) [extracellular space] ⇌ Octanoate (n-C8:0) [periplasm]
   Rhea 29759, 29760; MetaNetX MNXR99126

66. Ornithine transport via diffusion (extracellular to periplasm)
   Ornithine [extracellular space] ⇌ Ornithine [periplasm]
   MetaNetX MNXR102223

67. Phenethylacetaldehyde transport via diffusion (extracellular to periplasm)
   Phenylacetaldehyde [extracellular space] ⇌ Phenylacetaldehyde [periplasm]
   MetaNetX MNXR102312

68. Phenethylamine transport via diffusion (extracellular to periplasm)
   Phenethylamine [extracellular space] ⇌ Phenethylamine [periplasm]
   Rhea 29743, 29744; MetaNetX MNXR102462

69. L-Prolinylglycine transport via diffusion (extracellular to periplasm)
   L-Prolinylglycine [extracellular space] ⇌ L-Prolinylglycine [periplasm]
   MetaNetX MNXR103191

70. L-proline transport via diffusion (extracellular to periplasm)
   L-Proline [extracellular space] ⇌ L-Proline [periplasm]
   MetaNetX MNXR103213

71. Ribose transport via diffusion (extracellular to periplasm)
   D-Ribose [extracellular space] ⇌ D-Ribose [periplasm]
   MetaNetX MNXR104036

72. L-rhamnose transport via diffusion (extracellular to periplasm)
   L-Rhamnose [extracellular space] ⇌ L-Rhamnose [periplasm]
   Rhea 34995, 34996; MetaNetX MNXR104042

73. Selenate transport via diffusion (extracellular to periplasm)
   Selenate [extracellular space] ⇌ Selenate [periplasm]
   Rhea 34887, 34888; MetaNetX MNXR104327

74. L-serine transport via diffusion (extracellular to periplasm)
   L-Serine [extracellular space] ⇌ L-Serine [periplasm]
   Rhea 35031, 35032; MetaNetX MNXR104354

75. Selenite transport via diffusion (extracellular to periplasm)
   Selenite [extracellular space] ⇌ Selenite [periplasm]
   Rhea 34891, 34892; MetaNetX MNXR104325

76. Sulfite transport via diffusion (extracellular to periplasm)
   Sulfite [extracellular space] ⇌ Sulfite [periplasm]
   MetaNetX MNXR104460

77. Sulfate transport via diffusion (extracellular to periplasm)
   Sulfate [extracellular space] ⇌ Sulfate [periplasm]
   Genes: k141_25_22
   Rhea 34983, 34984; MetaNetX MNXR104469

78. Sucrose transport transport via diffusion (extracellular to periplasm)
   Sucrose [extracellular space] ⇌ Sucrose [periplasm]
   MetaNetX MNXR104641

79. Tetrathionate transport via diffusion extracellular to periplasm
   Tetrathionate [extracellular space] ⇌ Tetrathionate [periplasm]
   MetaNetX MNXR104796

80. L-threonine transport via diffusion (extracellular to periplasm)
   L-Threonine [extracellular space] ⇌ L-Threonine [periplasm]
   Rhea 35019, 35020; MetaNetX MNXR104852

81. Trehalose transport via diffusion (extracellular to periplasm)
   Trehalose [extracellular space] ⇌ Trehalose [periplasm]
   Rhea 17629, 17630; MetaNetX MNXR104933

82. Tetracycline transport via diffusion (extracellular to periplasm)
   Tetracycline [extracellular space] ⇌ Tetracycline [periplasm]
   Rhea 35239, 35240; MetaNetX MNXR104976

83. UDP-N-acetyl-D-glucosamine transport via diffusion (extracellular to periplasm)
   UDP-N-acetyl-D-glucosamine [extracellular space] ⇌ UDP-N-acetyl-D-glucosamine [periplasm]
   MetaNetX MNXR105021

84. Uric acid transport
   Urate [extracellular space] ⇌ Urate [periplasm]

85. Uracil transport via diffusion (extracellular to periplasm)
   Uracil [extracellular space] ⇌ Uracil [periplasm]
   Rhea 27318, 27319; MetaNetX MNXR105147

86. L-valine transport via diffusion (extracellular to periplasm)
   L-Valine [extracellular space] ⇌ L-Valine [periplasm]
   Rhea 29703, 29704; MetaNetX MNXR105190

87. Xanthine transport via diffusion (extracellular to periplasm)
   Xanthine [extracellular space] ⇌ Xanthine [periplasm]
   MetaNetX MNXR105226

88. XMP transport via diffusion (extracellular to periplasm)
   Xanthosine 5'-phosphate [extracellular space] ⇌ Xanthosine 5'-phosphate [periplasm]
   MetaNetX MNXR105231

89. D-xylose transport via diffusion (extracellular to periplasm)
   D-Xylose [extracellular space] ⇌ D-Xylose [periplasm]
   MetaNetX MNXR105270

Genes: k141_92_10, k141_99_140, k141_99_142, k141_26_19, k141_25_22